Amino sugar and nucleotide sugar metabolism in Ruminococcus sp. 5
Subsystem of Ruminococcus_sp_5_1_39BFAA (ChildrenGutMicrobialGEMs), a genome-scale metabolic model of Ruminococcus sp. 5. It holds 13 reactions.

reaction | equation | compartment | EC | gene rule | PMID
rxn03638: Acetyl-CoA:D-glucosamine-1-phosphate N-acetyltransferase | D-Glucosamine1-phosphate + Acetyl-CoA -> H+ + CoA + N-Acetyl-D-glucosamine1-phosphate | cytosol | 2.3.1.157 | - | -
rxn00293: UTP:N-acetyl-alpha-D-glucosamine-1-phosphate uridylyltransferase | N-Acetyl-D-glucosamine1-phosphate + UTP <-> PPi + UDP-N-acetylglucosamine | cytosol | 2.7.7.23 | - | -
rxn00461: Phosphoenolpyruvate:UDP-N-acetyl-D-glucosamine | Phosphoenolpyruvate + UDP-N-acetylglucosamine <-> H+ + Phosphate + UDP-N-acetylglucosamine enolpyruvate | cytosol | 2.5.1.7 | - | -
rxn02285: UDP-N-acetylmuramate:NADP+ oxidoreductase | NADP + UDP-MurNAc <-> H+ + NADPH + UDP-N-acetylglucosamine enolpyruvate | cytosol | 1.1.1.158 | - | -
rxn00295: UDP-N-acetyl-D-glucosamine 4-epimerase | UDP-N-acetylglucosamine <-> UDP-N-acetyl-D-galactosamine | cytosol | 5.1.3.2 | - | -
rxn00297: UDP-N-acetyl-D-glucosamine 2-epimerase | UDP-N-acetylglucosamine -> UDP-N-acetyl-D-mannosamine | cytosol | 5.1.3.14 | unknown gene | -
rxn01506: N-Acetyl-D-glucosamine 6-phosphate 2-epimerase | N-Acetyl-D-glucosamine 6-phosphate <-> N-Acetylmannosamine 6-phosphate | cytosol | 5.1.3.9 | - | -
rxn01951: ATP:N-acyl-D-mannosamine 6-phosphotransferase | ATP + N-Acetyl-D-mannosamine <-> ADP + N-Acetylmannosamine 6-phosphate | cytosol | 2.7.1.60 | - | -
rxn01322: N-Acetylneuraminate pyruvate-lyase | Neu5Ac <-> Pyruvate + N-Acetyl-D-mannosamine | cytosol | 4.1.3.3 | - | -
rxn00897: N-Acyl-D-glucosamine 2-epimerase | N-Acetyl-D-glucosamine <-> N-Acetyl-D-mannosamine | cytosol | 5.1.3.8 | - | -
rxn01485: D-Glucosamine 1-phosphate 1,6-phosphomutase | D-Glucosamine1-phosphate <-> D-Glucosamine phosphate | cytosol | 5.4.2.10 | - | -
rxn00552: D-Glucosamine-6-phosphate ketol-isomerase(deaminating) | H2O + D-Glucosamine phosphate -> NH3 + D-fructose-6-phosphate | cytosol | 3.5.99.6 | - | -
rxn01484: N-Acetyl-D-glucosamine-6-phosphate amidohydrolase | H2O + N-Acetyl-D-glucosamine 6-phosphate <-> Acetate + D-Glucosamine phosphate | cytosol | 3.5.1.25 | - | -